Nicotinate and nicotinamide metabolism in an organism or community that the file does not name
Subsystem of Lactobacillus_SEED_model (SystemsBioinformatics/pub-data), a genome-scale metabolic model of an organism or community that the file does not name. It holds 8 reactions and 9 genes.
The model file names no subsystems; reactions are grouped by the subsystem or pathway that their identifiers have in BiGG, VMH, KEGG or MetaCyc, so a group may be only a fragment of its pathway.

1. Nicotinamide amidohydrolase (R_rxn00938_c0), EC 3.5.1.19, 3.5.1.4
   H2O + Nicotinamide => NH3 + Niacin  (cytosol_0)
   Genes: NC_004567.2_prot_YP_004890269.1_2154
   Note: PROTEIN_ASSOCIATION:NC_004567.2_prot_YP_004890269.1_2154

2. Nicotinate D ribonucleotide diphosphate phosphoribosyltransferase (R_rxn01265_c0), EC 2.4.2.11
   PPi + Nicotinate ribonucleotide <=> PRPP + Niacin  (cytosol_0)
   Genes: NC_004567.2_prot_YP_004890394.1_2279 or NC_004567.2_prot_YP_004888565.1_469
   Note: PROTEIN_ASSOCIATION:(NC_004567.2_prot_YP_004890394.1_2279 or NC_004567.2_prot_YP_004888565.1_469)

3. Nicotinate nucleotide pyrophosphate phosphoribosyltransferase carboxylating (R_rxn02402_c0), EC 2.4.2.19
   H+ + PRPP + Quinolinate => PPi + CO2 + Nicotinate ribonucleotide  (cytosol_0)
   Genes: NC_004567.2_prot_YP_004889045.1_945
   Note: PROTEIN_ASSOCIATION:NC_004567.2_prot_YP_004889045.1_945

4. ATP nicotinamide nucleotide adenylyltransferase (R_rxn02155_c0), EC 2.7.7.1, 2.7.7.18
   ATP + Nicotinate ribonucleotide <=> PPi + Deamido-NAD  (cytosol_0)
   Genes: NC_004567.2_prot_YP_004889368.1_1262 or NC_004567.2_prot_YP_004889368.1_1262
   Note: PROTEIN_ASSOCIATION:(NC_004567.2_prot_YP_004889368.1_1262 or NC_004567.2_prot_YP_004889368.1_1262)

5. deamido NAD plus ammonia ligase AMP forming (R_rxn00138_c0), EC 6.3.1.5, 6.3.5.1
   ATP + NH3 + Deamido-NAD => PPi + 2 H+ + NAD + AMP  (cytosol_0)
   Genes: NC_004567.2_prot_YP_004888566.1_470
   Note: PROTEIN_ASSOCIATION:NC_004567.2_prot_YP_004888566.1_470

6. ATP N ribosylnicotinamide 5 phosphotransferase (R_rxn01671_c0), EC 2.7.1.22
   ATP + N-Ribosylnicotinamide <=> H+ + ADP + Nicotinamide ribonucleotide  (cytosol_0)
   Genes: NC_004567.2_prot_YP_004889791.1_1680 or NC_004567.2_prot_YP_004888817.1_719
   Note: PROTEIN_ASSOCIATION:(NC_004567.2_prot_YP_004889791.1_1680 or NC_004567.2_prot_YP_004888817.1_719)

7. ATP nicotinamide nucleotide adenylyltransferase (R_rxn00105_c0), EC 2.7.7.1, 2.7.7.18
   ATP + Nicotinamide ribonucleotide <=> PPi + NAD  (cytosol_0)
   Genes: NC_004567.2_prot_YP_004889368.1_1262
   Note: PROTEIN_ASSOCIATION:NC_004567.2_prot_YP_004889368.1_1262

8. ATP NAD plus 2 phosphotransferase (R_rxn00077_c0), EC 2.7.1.23
   ATP + NAD <=> H+ + ADP + NADP  (cytosol_0)
   Genes: NC_004567.2_prot_YP_004889949.1_1837
   Note: PROTEIN_ASSOCIATION:NC_004567.2_prot_YP_004889949.1_1837